Cardiolipin Biosynthesis CL(14:1(11Z)/14:1(9Z)/16:0/16:1(9Z)) (SMP0008712, PW009570)

Organism: Saccharomyces cerevisiae
Category: Metabolite Pathway / Metabolic

Description:
The biosynthesis of cardiolipin (CL) begins in the endoplasmic reticulum. Glycerone phosphate interacts with an NADPH resulting in the release of NADP and glycerol 3-phosphate. Glycerol 3-phosphate reacts with glycerol-3-phosphate O-acyltransferase resulting in the release of 1-acyl-sn-glycerol 3-phosphate (lysophosphatidic acid or LysoPA). The resulting compound reacts with an acyl-CoA via lysophosphatidate acyltransferase, resulting in the release of a phosphatidic acid (PA or 1,2-diacyl-sn-glycerol 3-phosphate). Phosphatidic acid is transported to the mitochondrial outer membrane. Once in, it gets transported into the mitochondrial inner membrane. The phosphatidic acid reacts with cytidine triphosphate through a phosphatidate cytidyltransferase resulting in the release of a CDP-diacylglycerol (CDP-DG). The resulting compound reacts with a glycerol 3-phosphate through a CDP-diacylglycerol-glycerol-3-phosphate 3-phosphatidyltransferase resulting in the release of cytidine monophosphate and phosphatidylglycerophosphate (PGP). PGP reacts with phosphatidylglycerophosphatase GEP4 resulting in the release of phosphatidylglycerol (PG). PG reacts with a CDP-DG through a cardiolipin synthase resulting in the release of CL and cytidine monophosphate. Cardiolipin remodelling begins with the removal of an acyl chain to form 1-monolysocardiolipin (1-MLCL) via the lipase Cld1p. This is followed by the enzyme Taz1p transferring an acyl chain from a phospholipid (e.g. phosphatidylcholine) to reform cardiolipin.

Proteins:
Glycerol-3-phosphate O-acyltransferase 2 (GPT2, P36148); Glycerol-3-phosphate O-acyltransferase 1 (SCT1, P32784); acyl-CoA:lyso-phospholipid acyltransferase (ALE1, Q08548); Probable 1-acyl-sn-glycerol-3-phosphate acyltransferase (SLC1, P33333); Lipase 4 (TGL4, P36165); Lysophosphatidic acid:oleoyl-CoA acyltransferase 1 (LOA1, Q06508); Lipase 5 (TGL5, Q12043); CDP-diacylglycerol--glycerol-3-phosphate 3-phosphatidyltransferase (PGS1, P25578); Phosphatidate cytidylyltransferase, mitochondrial (TAM41, P53230); Phosphatidylglycerophosphatase GEP4, mitochondrial (GEP4, P38812); Protein UPS1, mitochondrial (UPS1, Q05776); Mitochondrial distribution and morphology protein 34 (MDM34, P53083); Phosphatidate cytidylyltransferase (CDS1, P38221); Mitochondrial distribution and morphology protein 35 (MDM35, O60200); Maintenance of mitochondrial morphology protein 1 (MMM1, P41800); Mitochondrial distribution and morphology protein 10 (MDM10, P18409); Mitochondrial distribution and morphology protein 12 (MDM12, Q92328); Cardiolipin synthase (CMP-forming) (CRD1, Q07560); lipase Cldp1 (CENPK1137D_3078, N1P9W4); transacylase Taz1p (CENPK1137D_1833, N1NWI7)

Metabolites:
(2E)-Hexadecenoyl-CoA; 1-MLCL(0:0/14:1(9Z)/16:0/16:1(9Z)); 1-palmitoylglycerol 3-phosphate; 2-MLCL(14:1(9Z)/16:0/16:1(9Z)/0:0); CDP-DG(14:1(11Z)/14:1(9Z)); CDP-DG(16:0/16:1(9Z)); CL(14:1(11Z)/14:1(9Z)/16:0/16:1(9Z)); Coenzyme A; Cytidine monophosphate; Cytidine triphosphate; Glycerol 3-phosphate; Glycerone phosphate; Hydrogen Ion; NADP; NADPH; PA(14:1(11Z)/14:1(9Z)); PG(16:0/16:0); PGP(16:0/16:0); Palmityl-CoA; Phosphate; Pyrophosphate; Water

Reactions:
1. Hydrogen Ion + Glycerone phosphate + NADPH => NADP + Glycerol 3-phosphate
2. (2E)-Hexadecenoyl-CoA + Glycerol 3-phosphate => Coenzyme A + 1-palmitoylglycerol 3-phosphate; enzyme: Glycerol-3-phosphate O-acyltransferase (GPT2, SCT1)
3. Palmityl-CoA + 1-palmitoylglycerol 3-phosphate => Coenzyme A + PA(14:1(11Z)/14:1(9Z)); enzyme: oleoyl-CoA: lysophosphatidate acyltransferase (LOA1, ALE1, TGL4, SLC1, TGL5)
4. Transport: PA(14:1(11Z)/14:1(9Z)) [Mitochondrial Outer Membrane] => PA(14:1(11Z)/14:1(9Z)) [Inner Membrane]; transporter: Ups1/Mdm35p heterodimer (UPS1, MDM35)
5. Transport: PA(14:1(11Z)/14:1(9Z)) [Endoplasmic Reticulum] => PA(14:1(11Z)/14:1(9Z)) [Mitochondrial Outer Membrane]; transporter: ERMES COMPLEX (MMM1, MDM12, MDM10, MDM34)
6. PA(14:1(11Z)/14:1(9Z)) + Cytidine triphosphate + Hydrogen Ion => CDP-DG(14:1(11Z)/14:1(9Z)) + Pyrophosphate; enzyme: Phosphatidate cytidylyltransferase (CDS1, TAM41); EC 2.7.7.41
7. CDP-DG(14:1(11Z)/14:1(9Z)) + Glycerol 3-phosphate => Cytidine monophosphate + PGP(16:0/16:0) + Hydrogen Ion; enzyme: CDP-diacylglycerol--glycerol-3-phosphate 3-phosphatidyltransferase (PGS1); EC 2.7.8.5
8. Water + PGP(16:0/16:0) => PG(16:0/16:0) + Phosphate; enzyme: Phosphatidylglycerophosphatase GEP4, mitochondrial (GEP4); EC 3.1.3.27
9. PG(16:0/16:0) + CDP-DG(16:0/16:1(9Z)) => Cytidine monophosphate + Hydrogen Ion + CL(14:1(11Z)/14:1(9Z)/16:0/16:1(9Z)); enzyme: Cardiolipin synthase (CMP-forming) (CRD1); EC 2.7.8.41
10. CL(14:1(11Z)/14:1(9Z)/16:0/16:1(9Z)) => CL(14:1(11Z)/14:1(9Z)/16:0/16:1(9Z)) (the change is not specified)
11. CL(14:1(11Z)/14:1(9Z)/16:0/16:1(9Z)) => 1-MLCL(0:0/14:1(9Z)/16:0/16:1(9Z)); enzyme: lipase Cldp1 (CENPK1137D_3078)
12. 1-MLCL(0:0/14:1(9Z)/16:0/16:1(9Z)) => 2-MLCL(14:1(9Z)/16:0/16:1(9Z)/0:0)
13. 2-MLCL(14:1(9Z)/16:0/16:1(9Z)/0:0) => 2-MLCL(14:1(9Z)/16:0/16:1(9Z)/0:0) (the change is not specified)
14. 2-MLCL(14:1(9Z)/16:0/16:1(9Z)/0:0) => CL(14:1(11Z)/14:1(9Z)/16:0/16:1(9Z)); enzyme: transacylase Taz1p (CENPK1137D_1833)

References:
PMID 8196651, PMID 7961476, PMID 15210723, PMID 7476212, PMID 8789261, PMID 9169874, PMID 11544256, PMID 8196765, PMID 24374639, PMID 7608137, PMID 1332308, PMID 8972579, PMID 8203164